AGORA2 Escherichia coli 93 0055: Nucleotide salvage pathway
Organism: Escherichia coli 93 0055
4 reactions and 6 genes.

- Adenine + 5-Phospho-alpha-D-ribose 1-diphosphate → AMP + Diphosphate in the cytosol. Adenine Phosphoribosyltransferase (EC 2.4.2.7, 2.4.2.8), encoded by WP_001301904.1 or BE32_RS22720. Rhea 16612; KEGG R00190; MetaNetX MNXR95482.
- Guanine + 5-Phospho-alpha-D-ribose 1-diphosphate → GMP + Diphosphate in the cytosol. Guanine Phosphoribosyltransferase (EC 2.4.2.22, 2.4.2.7, 2.4.2.8), encoded by BE32_RS24635 or BE32_RS23920. Rhea 25427; KEGG R01229; MetaNetX MNXR100409.
- Hypoxanthine + 5-Phospho-alpha-D-ribose 1-diphosphate → IMP + Diphosphate in the cytosol. Hypoxanthine Phosphoribosyltransferase (Hypoxanthine) (EC 2.4.2.8), encoded by BE32_RS24635. Rhea 17976; KEGG R01132; MetaNetX MNXR100752.
- 5-Phospho-alpha-D-ribose 1-diphosphate + uracil → Diphosphate + UMP in the cytosol. uracil phosphoribosyltransferase (EC 2.4.2.9), encoded by unknown gene and (BE32_RS10220 or WP_001295473.1). KEGG R00966; MetaNetX MNXR105142.

Genes: WP_001301904.1, BE32_RS22720, BE32_RS24635, BE32_RS23920, BE32_RS10220, WP_001295473.1